One subsystem of MAGs_co_12129 (ParkinsonLab/ChickenGIT_modeling), a genome-scale metabolic model of an organism or community that the file does not name: 3 reactions and 2 genes.

1. L-glutamine:D-fructose-6-phosphate isomerase (deaminating), EC 2.6.1.16, 5.3.1.19
   L-Glutamine + D-fructose-6-phosphate ⇌ L-Glutamate + D-Glucosamine phosphate  (cytosol)
   Genes: MAGs_co_12129_fna4_76505_74739
   KEGG R00768; MetaNetX MNXR106675

2. L-glutamine:D-fructose-6-phosphate isomerase (deaminating), EC 2.6.1.16, 5.3.1.19
   L-Glutamine + 6-O-phosphonato-beta-D-fructofuranose ⇌ L-Glutamate + D-Glucosamine phosphate  (cytosol)
   Genes: MAGs_co_12129_fna4_76505_74739

3. D-Glucosamine 1-phosphate 1,6-phosphomutase, EC 5.4.2.10
   D-Glucosamine1-phosphate ⇌ D-Glucosamine phosphate  (cytosol)
   Genes: MAGs_co_12129_fna4_61338_60046
   KEGG R02060; MetaNetX MNXR102526

Genes: MAGs_co_12129_fna4_76505_74739, MAGs_co_12129_fna4_61338_60046

Subsystem: CMP-legionaminate biosynthesis I